1653434.9 (emmamglass/ProbioticsAndWomensHealth): Ascorbate and aldarate metabolism
Organism: Sellimonas intestinalis
3 reactions and 8 genes.
The model file names no subsystems; reactions are grouped by the subsystem or pathway that their identifiers have in BiGG, VMH, KEGG or MetaCyc, so a group may be only a fragment of its pathway.
Gene identifiers with a prefix, such as grc:GI584_02220, appear to be sequence matches in KEGG and can belong to other species.

- L-Galactose + NAD <=> L-Galactono-1,4-lactone + NADH + H+ in the cytosol. L-Galactose:Nad+ 1-Oxidoreductase (EC 1.1.1.122, 1.1.1.316), encoded by grc:GI584_02220 or ccz:CCALI_02601 or palb:EJC50_05875.
- L-Ascorbate + Protein N-pros-phosphohistidine <=> L-Ascorbate 6-phosphate + Protein histidine in the cytosol. rxn07486 (EC 2.7.1.69), encoded by rgn:RGna_07625 or rgn:RGna_07635.
- Glucurone + 2 H2O + NAD <=> D-Glucarate + NADH + 3 H+ in the cytosol. D-Glucuronolactone:NAD+ oxidoreductase (EC 1.2.1.3), encoded by eel:EUBELI_00427 or dov:DSCO28_43750 or dsy:DSY1102.